Cardiolipin Biosynthesis CL(14:1(9Z)/16:0/20:0/20:1(11Z)) (SMP0010218, PW011076)

Organism: Saccharomyces cerevisiae
Category: Metabolite Pathway / Metabolic

Description:
The biosynthesis of cardiolipin (CL) begins in the endoplasmic reticulum. Glycerone phosphate interacts with an NADPH resulting in the release of NADP and glycerol 3-phosphate. Glycerol 3-phosphate reacts with glycerol-3-phosphate O-acyltransferase resulting in the release of 1-acyl-sn-glycerol 3-phosphate (lysophosphatidic acid or LysoPA). The resulting compound reacts with an acyl-CoA via lysophosphatidate acyltransferase, resulting in the release of a phosphatidic acid (PA or 1,2-diacyl-sn-glycerol 3-phosphate). Phosphatidic acid is transported to the mitochondrial outer membrane. Once in, it gets transported into the mitochondrial inner membrane. The phosphatidic acid reacts with cytidine triphosphate through a phosphatidate cytidyltransferase resulting in the release of a CDP-diacylglycerol (CDP-DG). The resulting compound reacts with a glycerol 3-phosphate through a CDP-diacylglycerol-glycerol-3-phosphate 3-phosphatidyltransferase resulting in the release of cytidine monophosphate and phosphatidylglycerophosphate (PGP). PGP reacts with phosphatidylglycerophosphatase GEP4 resulting in the release of phosphatidylglycerol (PG). PG reacts with a CDP-DG through a cardiolipin synthase resulting in the release of CL and cytidine monophosphate. Cardiolipin remodelling begins with the removal of an acyl chain to form 1-monolysocardiolipin (1-MLCL) via the lipase Cld1p. This is followed by the enzyme Taz1p transferring an acyl chain from a phospholipid (e.g. phosphatidylcholine) to reform cardiolipin.

Reactions and transport:
1. Hydrogen Ion + Glycerone phosphate + NADPH => NADP + Glycerol 3-phosphate
2. (2E)-Hexadecenoyl-CoA + Glycerol 3-phosphate => Coenzyme A + 1-palmitoylglycerol 3-phosphate; catalyst: Glycerol-3-phosphate O-acyltransferase (GPT2, SCT1)
3. Palmityl-CoA + 1-palmitoylglycerol 3-phosphate => Coenzyme A + PA(14:1(9Z)/16:0); catalyst: oleoyl-CoA: lysophosphatidate acyltransferase (LOA1, ALE1, TGL4, SLC1, TGL5)
4. Transport: PA(14:1(9Z)/16:0) [Mitochondrial Outer Membrane] => PA(14:1(9Z)/16:0) [Inner Membrane]; transporter: Ups1/Mdm35p heterodimer (UPS1, MDM35)
5. Transport: PA(14:1(9Z)/16:0) [Endoplasmic Reticulum] => PA(14:1(9Z)/16:0) [Mitochondrial Outer Membrane]; transporter: ERMES COMPLEX (MMM1, MDM12, MDM10, MDM34)
6. Cytidine triphosphate + Hydrogen Ion + PA(14:1(9Z)/16:0) => Pyrophosphate + CDP-DG(14:1(9Z)/16:0); catalyst: Phosphatidate cytidylyltransferase (CDS1, TAM41); EC 2.7.7.41
7. CDP-DG(14:1(9Z)/16:0) + Glycerol 3-phosphate => Cytidine monophosphate + PGP(14:1(9Z)/16:0) + Hydrogen Ion; catalyst: CDP-diacylglycerol--glycerol-3-phosphate 3-phosphatidyltransferase (PGS1); EC 2.7.8.5
8. Water + PGP(14:1(9Z)/16:0) => PG(14:1(9Z)/16:0) + Phosphate; catalyst: Phosphatidylglycerophosphatase GEP4, mitochondrial (GEP4); EC 3.1.3.27
9. CDP-DG(20:0/20:1(11Z)) + PG(14:1(9Z)/16:0) => Cytidine monophosphate + Hydrogen Ion + CL(14:1(9Z)/16:0/20:0/20:1(11Z)); catalyst: Cardiolipin synthase (CMP-forming) (CRD1); EC 2.7.8.41
10. CL(14:1(9Z)/16:0/20:0/20:1(11Z)) => CL(14:1(9Z)/16:0/20:0/20:1(11Z)) (the change is not specified)
11. CL(14:1(9Z)/16:0/20:0/20:1(11Z)) => 1-MLCL(0:0/16:0/16:0/16:0); catalyst: lipase Cldp1 (CENPK1137D_3078)
12. 1-MLCL(0:0/16:0/16:0/16:0) => 2-MLCL(16:0/16:0/16:0/0:0)
13. 2-MLCL(16:0/16:0/16:0/0:0) => 2-MLCL(16:0/16:0/16:0/0:0) (the change is not specified)
14. 2-MLCL(16:0/16:0/16:0/0:0) => CL(14:1(9Z)/16:0/20:0/20:1(11Z)); catalyst: transacylase Taz1p (CENPK1137D_1833)

Proteins:
Glycerol-3-phosphate O-acyltransferase 2 (GPT2, P36148); Glycerol-3-phosphate O-acyltransferase 1 (SCT1, P32784); acyl-CoA:lyso-phospholipid acyltransferase (ALE1, Q08548); Probable 1-acyl-sn-glycerol-3-phosphate acyltransferase (SLC1, P33333); Lipase 4 (TGL4, P36165); Lysophosphatidic acid:oleoyl-CoA acyltransferase 1 (LOA1, Q06508); Lipase 5 (TGL5, Q12043); CDP-diacylglycerol--glycerol-3-phosphate 3-phosphatidyltransferase (PGS1, P25578); Phosphatidate cytidylyltransferase, mitochondrial (TAM41, P53230); Phosphatidylglycerophosphatase GEP4, mitochondrial (GEP4, P38812); Protein UPS1, mitochondrial (UPS1, Q05776); Mitochondrial distribution and morphology protein 34 (MDM34, P53083); Phosphatidate cytidylyltransferase (CDS1, P38221); Mitochondrial distribution and morphology protein 35 (MDM35, O60200); Maintenance of mitochondrial morphology protein 1 (MMM1, P41800); Mitochondrial distribution and morphology protein 10 (MDM10, P18409); Mitochondrial distribution and morphology protein 12 (MDM12, Q92328); Cardiolipin synthase (CMP-forming) (CRD1, Q07560); lipase Cldp1 (CENPK1137D_3078, N1P9W4); transacylase Taz1p (CENPK1137D_1833, N1NWI7)

Metabolites:
(2E)-Hexadecenoyl-CoA; 1-MLCL(0:0/16:0/16:0/16:0); 1-palmitoylglycerol 3-phosphate; 2-MLCL(16:0/16:0/16:0/0:0); CDP-DG(14:1(9Z)/16:0); CDP-DG(20:0/20:1(11Z)); CL(14:1(9Z)/16:0/20:0/20:1(11Z)); Coenzyme A; Cytidine monophosphate; Cytidine triphosphate; Glycerol 3-phosphate; Glycerone phosphate; Hydrogen Ion; NADP; NADPH; PA(14:1(9Z)/16:0); PG(14:1(9Z)/16:0); PGP(14:1(9Z)/16:0); Palmityl-CoA; Phosphate; Pyrophosphate; Water

References:
PMID 8196651, PMID 7961476, PMID 15210723, PMID 7476212, PMID 8789261, PMID 9169874, PMID 11544256, PMID 8196765, PMID 24374639, PMID 7608137, PMID 1332308, PMID 8972579, PMID 8203164